L-lysine degradation V in Isoalcanivorax pacificus
Subsystem of Alcanivorax-pacificus (paromita98/RECONSTRUCTION-OF-GENOME-SCALE-METABOLIC-MODEL), a genome-scale metabolic model of Isoalcanivorax pacificus. It holds 6 reactions and 6 genes.

1. glycine:oxygen oxidoreductase (deaminating) (rxn00269_c0), EC 1.4.3.3, 1.4.3.19
   H2O + O2 + Glycine -> NH3 + H2O2 + Glyoxalate  (cytosol)

2. L-2-Aminoadipate-6-semialdehyde:NAD(P)+ 6-oxidoreductase (rxn02224_c0), EC 1.2.1.31
   PPi + alpha-Aminoadipoyl-C6-AMP -> ATP + L-2-Aminoadipate  (cytosol)
   Genes: NZ_CP004387_1_1159626_1162745 or NZ_CP004387_1_1170067_1177032 or NZ_CP004387_1_1174996_1180008 or NZ_CP004387_1_1179253_1184508 or NZ_CP004387_1_1184816_1187992 or NZ_CP004387_1_1184903_1192474

3. L-2-Aminoadipate:2-oxoglutarate aminotransferase (rxn01423_c0), EC 2.6.1.39
   2-Oxoglutarate + L-2-Aminoadipate <-> L-Glutamate + 2-Oxoadipate  (cytosol)

4. L-2-Aminoadipate-6-semialdehyde:NAD+ 6-oxidoreductase (rxn02226_c0), EC 1.2.1.31
   H2O + NAD + 2-Aminoadipate 6-semialdehyde <-> 2 H+ + NADH + L-2-Aminoadipate  (cytosol)
   Genes: NZ_CP004387_1_1159626_1162745 or NZ_CP004387_1_1170067_1177032 or NZ_CP004387_1_1174996_1180008 or NZ_CP004387_1_1179253_1184508 or NZ_CP004387_1_1184816_1187992 or NZ_CP004387_1_1184903_1192474

5. L-2-Aminoadipate-6-semialdehyde:NADP+ 6-oxidoreductase (rxn02227_c0), EC 1.2.1.31
   H2O + NADP + 2-Aminoadipate 6-semialdehyde <-> 2 H+ + NADPH + L-2-Aminoadipate  (cytosol)
   Genes: NZ_CP004387_1_1159626_1162745 or NZ_CP004387_1_1170067_1177032 or NZ_CP004387_1_1174996_1180008 or NZ_CP004387_1_1179253_1184508 or NZ_CP004387_1_1184816_1187992 or NZ_CP004387_1_1184903_1192474

6. D-alanine:oxygen oxidoreductase (deaminating) (rxn04092_c0), EC 1.4.3.3, 1.4.3.19
   H2O + O2 + D-Alanine -> NH3 + Pyruvate + H2O2  (cytosol)